One subsystem of AGORA2 Faecalibacterium cf ERR1022328, a genome-scale metabolic model of Faecalibacterium cf ERR1022328, version 2.01: 8 reactions and 10 genes.

1. Oxaloacetate synthase, reversible, EC 2.3.3.1, 2.3.3.3, 4.1.3.7
   Citrate + CoA + H+ ⇌ Acetyl-CoA + H2O + Oxaloacetate  (cytosol)
   Genes: ERR1022328.contigs.RAST.CDS.1430 or ERR1022328.contigs.RAST.CDS.2080
   MetaNetX MNXR1298

2. phosphoenolpyruvate carboxykinase, EC 4.1.1.49
   ATP + Oxaloacetate ⇌ ADP + CO2 + Phosphoenolpyruvate  (cytosol)
   Genes: ERR1022328.contigs.RAST.CDS.766
   MetaNetX MNXR4383

3. fumarate reductase, EC 1.3.99.1
   Fumarate + Menaquinol 8 → Menaquinone 8 + Succinate  (cytosol)
   Genes: unknown genes and (ERR1022328.contigs.RAST.CDS.2075 or ERR1022328.contigs.RAST.CDS.542 or ERR1022328.contigs.RAST.CDS.1624 or ERR1022328.contigs.RAST.CDS.2016 or ERR1022328.contigs.RAST.CDS.166) and unknown genes
   MetaNetX MNXR26704

4. succinate dehydrogenase, EC 1.3.5.2
   FAD + Succinate ⇌ FADH2 + Fumarate  (cytosol)
   Genes: ERR1022328.contigs.RAST.CDS.2016 or ERR1022328.contigs.RAST.CDS.166 or ERR1022328.contigs.RAST.CDS.2075 or ERR1022328.contigs.RAST.CDS.542 or ERR1022328.contigs.RAST.CDS.1624
   MetaNetX MNXR82874

5. fumarate reductase, EC 1.3.99.1
   2-Demethylmenaquinol 8 + Fumarate → 2-Demethylmenaquinone 8 + Succinate  (cytosol)
   Genes: unknown gene and (ERR1022328.contigs.RAST.CDS.166 or ERR1022328.contigs.RAST.CDS.2016 or ERR1022328.contigs.RAST.CDS.542 or ERR1022328.contigs.RAST.CDS.1624 or ERR1022328.contigs.RAST.CDS.2075) and unknown genes
   MetaNetX MNXR69006

6. succinate dehydrogenase (irreversible), EC 1.3.5.2
   Ubiquinone-8 + Succinate → Fumarate + Ubiquinol-8  (cytosol)
   Genes: unknown genes and (ERR1022328.contigs.RAST.CDS.542 or ERR1022328.contigs.RAST.CDS.1624 or ERR1022328.contigs.RAST.CDS.2075 or ERR1022328.contigs.RAST.CDS.166 or ERR1022328.contigs.RAST.CDS.2016)
   MetaNetX MNXR69008

7. fumarate reductase, EC 1.3.99.1
   Fumarate + Ubiquinol-8 → Ubiquinone-8 + Succinate  (cytosol)

8. Fumarase, EC 4.2.1.2
   Fumarate + H2O ⇌ L-malate  (cytosol)
   Genes: ERR1022328.contigs.RAST.CDS.2130 or ERR1022328.contigs.RAST.CDS.2131
   Rhea 12463; KEGG R01082; MetaNetX MNXR99705

Subsystem: Citric acid cycle